# Cardiolipin Biosynthesis CL(18:2(9Z,12Z)/18:2(9Z,11Z)/18:2(9Z,11Z)/16:0) (SMP0657486)

Organism: Rattus norvegicus
Category: Metabolite Pathway / Metabolic
Propagated by homology from SMP0217585

## Summary
Cardiolipin (CL) is an important component of the inner mitochondrial membrane where it constitutes about 20% of the total lipid composition. It is essential for the optimal function of numerous enzymes that are involved in mitochondrial energy metabolism (Wikipedia). Cardiolipin biosynthesis occurs mainly in the mitochondria, but there also exists an alternative synthesis route for CDP-diacylglycerol that takes place in the endoplasmic reticulum. This second route may supplement this pathway. All membrane-localized enzymes are coloured dark green in the image. First, dihydroxyacetone phosphate (or glycerone phosphate) from glycolysis is used by the cytosolic enzyme glycerol-3-phosphate dehydrogenase [NAD(+)] to synthesize sn-glycerol 3-phosphate. Second, the mitochondrial outer membrane enzyme glycerol-3-phosphate acyltransferase esterifies an acyl-group to the sn-1 position of sn-glycerol 3-phosphate to form 1-acyl-sn-glycerol 3-phosphate (lysophosphatidic acid or LPA). Third, the enzyme 1-acyl-sn-glycerol-3-phosphate acyltransferase converts LPA into phosphatidic acid (PA or 1,2-diacyl-sn-glycerol 3-phosphate) by esterifying an acyl-group to the sn-2 position of the glycerol backbone. PA is then transferred to the inner mitochondrial membrane to continue cardiolipin synthesis. Fourth, magnesium-dependent phosphatidate cytidylyltransferase catalyzes the conversion of PA into CDP-diacylglycerol. Fifth, CDP-diacylglycerol--glycerol-3-phosphate 3-phosphatidyltransferase synthesizes phosphatidylglycerophosphate (PGP). Sixth, phosphatidylglycerophosphatase and protein-tyrosine phosphatase dephosphorylates PGP to form phosphatidylglycerol (PG). Last, cardiolipin synthase catalyzes the synthesis of cardiolipin by transferring a phosphatidyl group from a second CDP-diacylglycerol to PG. It requires a divalent metal cation cofactor.

## References
PMID 15057822, PMID 22673903, PMID 15489334, PMID 15632090